Folate biosynthesis in Brevibacillus laterosporus
Subsystem of Brevibacillus_laterosporus_GI-9_SEED_model (opencobra/COBRA.papers), a genome-scale metabolic model of Brevibacillus laterosporus. It holds 14 reactions and 10 genes.
The model file names no subsystems; reactions are grouped by the subsystem or pathway that their identifiers have in BiGG, VMH, KEGG or MetaCyc, so a group may be only a fragment of its pathway.

- Dihydroneopterin <=> Glycolaldehyde + 6-hydroxymethyl dihydropterin in the cytosol_0. 2 amino 4 hydroxy 6 D erythro 1 2 3 trihydroxypropyl 7 8 dihydropteridine glycolaldehyde lyase (EC 4.1.2.25), encoded by BLGI_RS14950.
- ATP + 6-hydroxymethyl dihydropterin <=> AMP + H+ + 2-Amino-4-hydroxy-6-hydroxymethyl-7-8-dihydropteridinediphosphate in the cytosol_0. ATP 2 amino 4 hydroxy 6 hydroxymethyl 7 8 dihydropteridine 6 pyrophosphotransferase (EC 2.7.6.3), encoded by BLGI_RS14955.
- ABEE + 2-Amino-4-hydroxy-6-hydroxymethyl-7-8-dihydropteridinediphosphate => PPi + H+ + Dihydropteroate in the cytosol_0. 2 amino 4 hydroxy 6 hydroxymethyl 7 8 dihydropteridine diphosphate 4 aminobenzoate 2 amino 4 hydroxydihydropteridine 6 methenyltransferase (EC 2.5.1.15), encoded by BLGI_RS14945.
- ABEE + 6-hydroxymethyl dihydropterin <=> H2O + Dihydropteroate in the cytosol_0. 2 amino 4 hydroxy 6 hydroxymethyl 7 8 dihydropteridine 4 aminobenzoate 2 amino 4 hydroxydihydropteridine 6 methenyltransferase (EC 2.5.1.15), encoded by BLGI_RS14945.
- ATP + L-Glutamate + Dihydropteroate => ADP + Phosphate + H+ + Dihydrofolate in the cytosol_0. 7,8-dihydropteroate:L-glutamate ligase (ADP-forming) (EC 6.3.2.12, 6.3.2.17), encoded by BLGI_RS21995 and BLGI_RS21995.
- NADH + H+ + Dihydrobiopterin <=> NAD + Tetrahydrobiopterin in the cytosol_0. 5 6 7 8 tetrahydrobiopterin NAD plus oxidoreductase (EC 1.5.1.34, 1.6.99.7), encoded by BLGI_RS06130.
- NADPH + H+ + Dihydrobiopterin <=> NADP + Tetrahydrobiopterin in the cytosol_0. 5 6 7 8 tetrahydrobiopterin NADP plus oxidoreductase (EC 1.5.1.34), encoded by BLGI_RS06130.
- L-Glutamine + Chorismate <=> L-Glutamate + ADC in the cytosol_0. chorismate:L-glutamine aminotransferase (EC 2.6.1.85), encoded by (BLGI_RS05115 or BLGI_RS05120) or BLGI_RS14935 or (BLGI_RS05120 or BLGI_RS05115).
- ATP + L-Glutamate + Tetrahydrofolate => ADP + Phosphate + H+ + THF-L-glutamate in the cytosol_0. Tetrahydrofolate:L-glutamate gamma-ligase (ADP-forming) (EC 6.3.2.17), encoded by BLGI_RS21995 and BLGI_RS21995.
- ADC => Pyruvate + H+ + ABEE in the cytosol_0. 4-amino-4-deoxychorismate pyruvate-lyase (EC 4.1.3.38), encoded by BLGI_RS14940.
- H2O + GTP => Formamidopyrimidine nucleoside triphosphate in the cytosol_0. GTP 8 9 hydrolase (EC 3.5.4.16), encoded by BLGI_RS09615.
- H2O + Formamidopyrimidine nucleoside triphosphate <=> Formate + H+ + 2,5-Diaminopyrimidine nucleoside triphosphate in the cytosol_0. formamidopyrimidine nucleoside triphosphate amidohydrolase (EC 3.5.4.16), encoded by BLGI_RS09615.
- 2,5-Diaminopyrimidine nucleoside triphosphate <=> 2,5-Diamino-6-(5'-triphosphoryl-3',4'-trihydroxy-2'-oxopentyl)- amino-4-oxopyrimidine in the cytosol_0. 2 5 Diaminopyrimidine nucleoside triphosphate mutase (EC 3.5.4.16), encoded by BLGI_RS09615.
- 2,5-Diamino-6-(5'-triphosphoryl-3',4'-trihydroxy-2'-oxopentyl)- amino-4-oxopyrimidine => H2O + 7,8-Dihydroneopterin 3'-triphosphate in the cytosol_0. 2 Amino 4 hydroxy 6 erythro 1 2 3 trihydroxypropyl dihydropteridine triphosphate hydrolase (EC 3.5.4.16), encoded by BLGI_RS09615.